A KEGG organism pathway
Organism: Nostoc sp. ATCC 53789 (Prokaryotes > Bacteria > Cyanobacteriota > Nostoc)
Genes are placed on KEGG's reference pathway by orthology. The organism may not use every step.

Reaction sequence 1 (genes listed for only part of it):
(1) L-Glutamate => 4-Aminobutanoate. Reaction R00261. No gene is listed for this step.
(2) 4-Aminobutanoate <=> Succinate semialdehyde. 4-Aminobutanoate + 2-Oxoglutarate <=> Succinate semialdehyde + L-Glutamate (R01648, EC 2.6.1.19). Catalysed by 4-aminobutyrate aminotransferase: GJB62_25140.
(3) Succinate semialdehyde => Succinate. Succinate semialdehyde + NAD+ + H2O <=> Succinate + NADH + H+ (R00713, EC 1.2.1.16). Catalysed by succinate-semialdehyde dehydrogenase / glutarate-semialdehyde dehydrogenase: GJB62_22220. Alternatively: Succinate semialdehyde + NADP+ + H2O <=> Succinate + NADPH + H+ (R00714, EC 1.2.1.16, 1.2.1.79). Catalysed by succinate-semialdehyde dehydrogenase / glutarate-semialdehyde dehydrogenase: GJB62_22220.

Further reactions:
- Acetoacetyl-CoA + Acetyl-CoA => (S)-3-Hydroxy-3-methylglutaryl-CoA. (S)-3-Hydroxy-3-methylglutaryl-CoA + CoA <=> Acetyl-CoA + H2O + Acetoacetyl-CoA (R01978, EC 2.3.3.10). Catalysed by hydroxymethylglutaryl-CoA synthase: GJB62_11185.
- Succinate <=> Fumarate. Quinone + Succinate <=> Hydroquinone + Fumarate (R02164, EC 1.3.5.1). Catalysed by succinate dehydrogenase flavoprotein subunit: GJB62_24060; succinate dehydrogenase iron-sulfur subunit: GJB62_10515; succinate dehydrogenase cytochrome b subunit: GJB62_21850.
- Pyruvate => (S)-2-Acetolactate. (S)-2-Acetolactate + CO2 <=> 2 Pyruvate (R00226, EC 2.2.1.6). Catalysed by acetolactate synthase I/II/III large subunit: GJB62_22215, ilvB (GJB62_28225); acetolactate synthase I/III small subunit: ilvN (GJB62_01365).
- (S)-2-Acetolactate => (R)-Acetoin. (S)-2-Acetolactate <=> (R)-Acetoin + CO2 (R02948, EC 4.1.1.5). Catalysed by acetolactate decarboxylase: budA (GJB62_09970).
- Pyruvate => Acetyl-CoA. 2 Reduced ferredoxin + Acetyl-CoA + CO2 + 2 H+ <=> 2 Oxidized ferredoxin + Pyruvate + CoA (R01196, EC 1.2.7.1). Catalysed by pyruvate-ferredoxin/flavodoxin oxidoreductase: nifJ (GJB62_02050), nifJ (GJB62_19510).

This pathway is Butanoate metabolism - Nostoc sp. ATCC 53789.
KEGG pathway nost00650
Class: Metabolism > Carbohydrate metabolism
